MetaCyc:Calvin-Benson-Bassham cycle in an organism or community that the file does not name
Subsystem of Model Exported from COBRA Toolbox (emilpaulitz/PCM), a genome-scale metabolic model of an organism or community that the file does not name. It holds 35 reactions and 20 genes.

- H2O, water + Fructose 1,6-bisphosphate + 4.18033 prot_G00668 → Orthophosphate + 2 H+, proton + D-Fructose 6-phosphate in the chloroplast. D-Fructose-1,6-bisphosphate 1-phosphohydrolase (EC 3.1.3.11), encoded by ATBur_0_3G49330. Rhea 11064, 11065; KEGG R00762; MetaNetX MNXR147046.
- NADPH + H+, proton + 3-Phospho-D-glyceroyl phosphate + 0.0234215 prot_G00935 → NADP+ + Orthophosphate + Glyceraldehyde 3-phosphate in the chloroplast. D-glyceraldehyde-3-phosphate:NADP+ oxidoreductase (phosphorylating) (EC 1.2.1.13, 1.2.1.59), encoded by ATBur_0_3G35640. Rhea 10296, 10297; KEGG R01063; MetaNetX MNXR191945.
- Glyceraldehyde 3-phosphate + 0.00227297 prot_G00595 → glycerone phosphate in the chloroplast. D-glyceraldehyde-3-phosphate aldose-ketose-isomerase (EC 5.3.1.1), encoded by ATBur_0_2G20880. Rhea 18585, 18586; KEGG R01015; MetaNetX MNXR146574.
- glycerone phosphate + 0.00709671 prot_G00595 → Glyceraldehyde 3-phosphate in the chloroplast. D-glyceraldehyde-3-phosphate aldose-ketose-isomerase (reversible) (EC 5.3.1.1), encoded by ATBur_0_2G20880. Rhea 18585, 18586; KEGG R01015; MetaNetX MNXR146574.
- D-Fructose 6-phosphate + Glyceraldehyde 3-phosphate + 0.17326 prot_G00563 → 2 H+, proton + Xylulose 5-phosphate + Erythrose 4-phosphate in the chloroplast. D-Fructose 6-phosphate:D-glyceraldehyde-3-phosphate glycolaldehyde transferase (EC 2.2.1.1), encoded by ATBur_0_2G44000. Rhea 27626, 27627; KEGG R01067; MetaNetX MNXR106812.
- NADPH + H+, proton + 3-Phospho-D-glyceroyl phosphate + 0.0262377 prot_G00286 + 0.0236224 prot_G00302 → NADP+ + Orthophosphate + Glyceraldehyde 3-phosphate in the chloroplast. D-glyceraldehyde-3-phosphate:NADP+ oxidoreductase (phosphorylating) (EC 1.2.1.13, 1.2.1.59), encoded by ATBur_0_1G21660 and ATBur_0_1G41780. Rhea 10296, 10297; KEGG R01063; MetaNetX MNXR191945.
- D-Fructose 6-phosphate + Glyceraldehyde 3-phosphate + 0.173354 prot_G00688 → 2 H+, proton + Xylulose 5-phosphate + Erythrose 4-phosphate in the chloroplast. D-Fructose 6-phosphate:D-glyceraldehyde-3-phosphate glycolaldehyde transferase (EC 2.2.1.1), encoded by ATBur_0_3G55600. Rhea 27626, 27627; KEGG R01067; MetaNetX MNXR106812.
- NADPH + H+, proton + 3-Phospho-D-glyceroyl phosphate + 0.0236224 prot_G00302 + 0.0234215 prot_G00935 → NADP+ + Orthophosphate + Glyceraldehyde 3-phosphate in the chloroplast. D-glyceraldehyde-3-phosphate:NADP+ oxidoreductase (phosphorylating) (EC 1.2.1.13, 1.2.1.59), encoded by ATBur_0_1G21660 and ATBur_0_3G35640. Rhea 10296, 10297; KEGG R01063; MetaNetX MNXR191945.
- 4 H+, proton + glycerone phosphate + Glyceraldehyde 3-phosphate + 1.22417 prot_G00627 → Fructose 1,6-bisphosphate in the chloroplast. D-fructose-1,6-bisphosphate D-glyceraldehyde-3-phosphate-lyase (glycerone-phosphate-forming) (reversible) (EC 4.1.2.13), encoded by ATBur_0_2G10110. Rhea 14729, 14730; KEGG R01068; MetaNetX MNXR153519.
- Fructose 1,6-bisphosphate + 0.151835 prot_G00627 → 4 H+, proton + glycerone phosphate + Glyceraldehyde 3-phosphate in the chloroplast. D-fructose-1,6-bisphosphate D-glyceraldehyde-3-phosphate-lyase (glycerone-phosphate-forming) (EC 4.1.2.13), encoded by ATBur_0_2G10110. Rhea 14729, 14730; KEGG R01068; MetaNetX MNXR153519.
- NADPH + H+, proton + 3-Phospho-D-glyceroyl phosphate + 0.0262377 prot_G00286 + 0.0234215 prot_G00935 → NADP+ + Orthophosphate + Glyceraldehyde 3-phosphate in the chloroplast. D-glyceraldehyde-3-phosphate:NADP+ oxidoreductase (phosphorylating) (EC 1.2.1.13, 1.2.1.59), encoded by ATBur_0_1G41780 and ATBur_0_3G35640. Rhea 10296, 10297; KEGG R01063; MetaNetX MNXR191945.
- 4 H+, proton + glycerone phosphate + Glyceraldehyde 3-phosphate + 1.24014 prot_G00420 → Fructose 1,6-bisphosphate in the chloroplast. D-fructose-1,6-bisphosphate D-glyceraldehyde-3-phosphate-lyase (glycerone-phosphate-forming) (reversible) (EC 4.1.2.13), encoded by ATBur_0_2G21050. Rhea 14729, 14730; KEGG R01068; MetaNetX MNXR153519.
- Fructose 1,6-bisphosphate + 0.153816 prot_G00420 → 4 H+, proton + glycerone phosphate + Glyceraldehyde 3-phosphate in the chloroplast. D-fructose-1,6-bisphosphate D-glyceraldehyde-3-phosphate-lyase (glycerone-phosphate-forming) (EC 4.1.2.13), encoded by ATBur_0_2G21050. Rhea 14729, 14730; KEGG R01068; MetaNetX MNXR153519.
- 2 H+, proton + Xylulose 5-phosphate + Erythrose 4-phosphate + 0.17326 prot_G00563 → D-Fructose 6-phosphate + Glyceraldehyde 3-phosphate in the chloroplast. D-Fructose 6-phosphate:D-glyceraldehyde-3-phosphate glycolaldehyde transferase (reversible) (EC 2.2.1.1), encoded by ATBur_0_2G44000. Rhea 27626, 27627; KEGG R01067; MetaNetX MNXR106812.
- 4 H+, proton + glycerone phosphate + Glyceraldehyde 3-phosphate + 1.24274 prot_G01010 → Fructose 1,6-bisphosphate in the chloroplast. D-fructose-1,6-bisphosphate D-glyceraldehyde-3-phosphate-lyase (glycerone-phosphate-forming) (reversible) (EC 4.1.2.13), encoded by ATBur_0_4G46120. Rhea 14729, 14730; KEGG R01068; MetaNetX MNXR153519.
- Fructose 1,6-bisphosphate + 0.154139 prot_G01010 → 4 H+, proton + glycerone phosphate + Glyceraldehyde 3-phosphate in the chloroplast. D-fructose-1,6-bisphosphate D-glyceraldehyde-3-phosphate-lyase (glycerone-phosphate-forming) (EC 4.1.2.13), encoded by ATBur_0_4G46120. Rhea 14729, 14730; KEGG R01068; MetaNetX MNXR153519.
- 2 H+, proton + Xylulose 5-phosphate + Erythrose 4-phosphate + 0.173354 prot_G00688 → D-Fructose 6-phosphate + Glyceraldehyde 3-phosphate in the chloroplast. D-Fructose 6-phosphate:D-glyceraldehyde-3-phosphate glycolaldehyde transferase (reversible) (EC 2.2.1.1), encoded by ATBur_0_3G55600. Rhea 27626, 27627; KEGG R01067; MetaNetX MNXR106812.
- glycerone phosphate + Erythrose 4-phosphate + 1.22417 prot_G00627 → Sedoheptulose 1,7-bisphosphate in the chloroplast. sedoheptulose 1,7-bisphosphate D-glyceraldehyde-3-phosphate-lyase (reversible) (EC 4.1.2.13), encoded by ATBur_0_2G10110. Rhea 30167, 30168; KEGG R01829; MetaNetX MNXR146784.
- Sedoheptulose 1,7-bisphosphate + 3264.44 prot_G00627 → glycerone phosphate + Erythrose 4-phosphate in the chloroplast. sedoheptulose 1,7-bisphosphate D-glyceraldehyde-3-phosphate-lyase (EC 4.1.2.13), encoded by ATBur_0_2G10110. Rhea 30167, 30168; KEGG R01829; MetaNetX MNXR146784.
- glycerone phosphate + Erythrose 4-phosphate + 1.24014 prot_G00420 → Sedoheptulose 1,7-bisphosphate in the chloroplast. sedoheptulose 1,7-bisphosphate D-glyceraldehyde-3-phosphate-lyase (reversible) (EC 4.1.2.13), encoded by ATBur_0_2G21050. Rhea 30167, 30168; KEGG R01829; MetaNetX MNXR146784.
- Sedoheptulose 1,7-bisphosphate + 3307.04 prot_G00420 → glycerone phosphate + Erythrose 4-phosphate in the chloroplast. sedoheptulose 1,7-bisphosphate D-glyceraldehyde-3-phosphate-lyase (EC 4.1.2.13), encoded by ATBur_0_2G21050. Rhea 30167, 30168; KEGG R01829; MetaNetX MNXR146784.
- glycerone phosphate + Erythrose 4-phosphate + 1.24274 prot_G01010 → Sedoheptulose 1,7-bisphosphate in the chloroplast. sedoheptulose 1,7-bisphosphate D-glyceraldehyde-3-phosphate-lyase (reversible) (EC 4.1.2.13), encoded by ATBur_0_4G46120. Rhea 30167, 30168; KEGG R01829; MetaNetX MNXR146784.
- Sedoheptulose 1,7-bisphosphate + 3313.98 prot_G01010 → glycerone phosphate + Erythrose 4-phosphate in the chloroplast. sedoheptulose 1,7-bisphosphate D-glyceraldehyde-3-phosphate-lyase (EC 4.1.2.13), encoded by ATBur_0_4G46120. Rhea 30167, 30168; KEGG R01829; MetaNetX MNXR146784.
- H2O, water + Sedoheptulose 1,7-bisphosphate + 2.33591 prot_G00746 → Orthophosphate + Sedoheptulose 7-phosphate in the chloroplast. Sedoheptulose 1,7-bisphosphate 1-phosphohydrolase (EC 3.1.3.11, 3.1.3.37), encoded by ATBur_0_3G50990. Rhea 17461, 17462; KEGG R01845; MetaNetX MNXR146377.
- Xylulose 5-phosphate + 0.000975235 prot_G01246 → Ribulose 5-phosphate in the chloroplast. D-Ribulose-5-phosphate 3-epimerase (reversible) (EC 5.1.3.1), encoded by ATBur_0_5G60140. Rhea 13677, 13678; KEGG R01529; MetaNetX MNXR104083.
- Ribulose 5-phosphate + 0.000975235 prot_G01246 → Xylulose 5-phosphate in the chloroplast. D-Ribulose-5-phosphate 3-epimerase (EC 5.1.3.1), encoded by ATBur_0_5G60140. Rhea 13677, 13678; KEGG R01529; MetaNetX MNXR104083.
- Adenosine 5-triphosphate + Ribulose 5-phosphate + 0.0168559 prot_G00119 → Adenosine 5-diphosphate + H+, proton + Ribulose 1,5-bisphosphate in the chloroplast. Ru5P kinase (EC 2.7.1.19), encoded by ATBur_0_1G38440. Rhea 19365, 19366; KEGG R01523; MetaNetX MNXR191166.
- Adenosine 5-diphosphate + 3-Phospho-D-glyceroyl phosphate + 0.00435667 prot_G00139 → Adenosine 5-triphosphate + 3-Phosphoglycerate in the chloroplast. ATP:3-phospho-D-glycerate 1-phosphotransferase (reversible) (EC 2.7.2.3), encoded by ATBur_0_1G51190. Rhea 14801, 14802; KEGG R01512; MetaNetX MNXR191159.
- Adenosine 5-triphosphate + 3-Phosphoglycerate + 0.135432 prot_G00139 → Adenosine 5-diphosphate + 3-Phospho-D-glyceroyl phosphate in the chloroplast. ATP:3-phospho-D-glycerate 1-phosphotransferase (EC 2.7.2.3), encoded by ATBur_0_1G51190. Rhea 14801, 14802; KEGG R01512; MetaNetX MNXR191159.
- Adenosine 5-diphosphate + 3-Phospho-D-glyceroyl phosphate + 0.00436922 prot_G00693 → Adenosine 5-triphosphate + 3-Phosphoglycerate in the chloroplast. ATP:3-phospho-D-glycerate 1-phosphotransferase (reversible) (EC 2.7.2.3), encoded by ATBur_0_3G21650. Rhea 14801, 14802; KEGG R01512; MetaNetX MNXR191159.
- Adenosine 5-triphosphate + 3-Phosphoglycerate + 0.135823 prot_G00693 → Adenosine 5-diphosphate + 3-Phospho-D-glyceroyl phosphate in the chloroplast. ATP:3-phospho-D-glycerate 1-phosphotransferase (EC 2.7.2.3), encoded by ATBur_0_3G21650. Rhea 14801, 14802; KEGG R01512; MetaNetX MNXR191159.
- H2O, water + Ribulose 1,5-bisphosphate + CO2, carbon dioxide + 1.14905 prot_G00374 + 3.58774 prot_O03042 → 2 H+, proton + 2 3-Phosphoglycerate + rubisco carboxylation/oxygenation constraint in the chloroplast. RuBisCO (EC 4.1.1.39), encoded by ATBur_0_1G59650 and AtCg00490. Rhea 23124, 23125; KEGG R00024; MetaNetX MNXR191185.
- H2O, water + Ribulose 1,5-bisphosphate + CO2, carbon dioxide + 1.15244 prot_G01239 + 3.58774 prot_O03042 → 2 H+, proton + 2 3-Phosphoglycerate + rubisco carboxylation/oxygenation constraint in the chloroplast. RuBisCO (EC 4.1.1.39), encoded by ATBur_0_5G38070 and AtCg00490. Rhea 23124, 23125; KEGG R00024; MetaNetX MNXR191185.
- H2O, water + Ribulose 1,5-bisphosphate + CO2, carbon dioxide + 1.15461 prot_G01307 + 3.58774 prot_O03042 → 2 H+, proton + 2 3-Phosphoglycerate + rubisco carboxylation/oxygenation constraint in the chloroplast. RuBisCO (EC 4.1.1.39), encoded by ATBur_0_5G38080 and AtCg00490. Rhea 23124, 23125; KEGG R00024; MetaNetX MNXR191185.
- H2O, water + Ribulose 1,5-bisphosphate + CO2, carbon dioxide + 1.14932 prot_G01305 + 3.58774 prot_O03042 → 2 H+, proton + 2 3-Phosphoglycerate + rubisco carboxylation/oxygenation constraint in the chloroplast. RuBisCO (EC 4.1.1.39), encoded by ATBur_0_5G38090 and AtCg00490. Rhea 23124, 23125; KEGG R00024; MetaNetX MNXR191185.